2_gapfilling_blastp (AuReMe/MeneVal): CMP-8-amino-3,8-dideoxy-D-manno-octulosonate biosynthesis
Organism: an organism or community that the file does not name
4 reactions and 5 genes.

reaction | equation | compartment | EC | gene rule | PMID
DARAB5PISOM-RXN: D-Arabinose-5-phosphate ketol-isomerase | aldehydo-D-arabinose 5-phosphate <-> D-ribulose 5-phosphate | cytosol | - | (c3957) or (c3262) | -
RXN-16804 | aldehydo-D-arabinose 5-phosphate <-> D-arabinofuranose 5-phosphate | cytosol | - | - | -
KDO-8PSYNTH-RXN: 2-dehydro-3-deoxyphosphooctonate aldolase | D-arabinofuranose 5-phosphate + phosphoenolpyruvate + H2O -> 3-deoxy-D-manno-octulosonate 8-phosphate + phosphate | cytosol | - | (c2263) or (c1674) | -
KDO-8PPHOSPHAT-RXN: 3-Deoxy-D-manno-octulosonate-8-phosphate 8-phosphohydrolase | 3-deoxy-D-manno-octulosonate 8-phosphate + H2O -> 3-deoxy-α-D-manno-2-octulosonate + phosphate | cytosol | - | c3958 | -